# Cardiolipin Biosynthesis CL(18:1(9Z)/14:0/22:5(4Z,7Z,10Z,13Z,16Z)/18:0) (SMP0651881)

Organism: Rattus norvegicus
Category: Metabolite Pathway / Metabolic
Propagated by homology from SMP0214000

## Description
Cardiolipin (CL) is an important component of the inner mitochondrial membrane where it constitutes about 20% of the total lipid composition. It is essential for the optimal function of numerous enzymes that are involved in mitochondrial energy metabolism (Wikipedia). Cardiolipin biosynthesis occurs mainly in the mitochondria, but there also exists an alternative synthesis route for CDP-diacylglycerol that takes place in the endoplasmic reticulum. This second route may supplement this pathway. All membrane-localized enzymes are coloured dark green in the image. First, dihydroxyacetone phosphate (or glycerone phosphate) from glycolysis is used by the cytosolic enzyme glycerol-3-phosphate dehydrogenase [NAD(+)] to synthesize sn-glycerol 3-phosphate. Second, the mitochondrial outer membrane enzyme glycerol-3-phosphate acyltransferase esterifies an acyl-group to the sn-1 position of sn-glycerol 3-phosphate to form 1-acyl-sn-glycerol 3-phosphate (lysophosphatidic acid or LPA). Third, the enzyme 1-acyl-sn-glycerol-3-phosphate acyltransferase converts LPA into phosphatidic acid (PA or 1,2-diacyl-sn-glycerol 3-phosphate) by esterifying an acyl-group to the sn-2 position of the glycerol backbone. PA is then transferred to the inner mitochondrial membrane to continue cardiolipin synthesis. Fourth, magnesium-dependent phosphatidate cytidylyltransferase catalyzes the conversion of PA into CDP-diacylglycerol. Fifth, CDP-diacylglycerol--glycerol-3-phosphate 3-phosphatidyltransferase synthesizes phosphatidylglycerophosphate (PGP). Sixth, phosphatidylglycerophosphatase and protein-tyrosine phosphatase dephosphorylates PGP to form phosphatidylglycerol (PG). Last, cardiolipin synthase catalyzes the synthesis of cardiolipin by transferring a phosphatidyl group from a second CDP-diacylglycerol to PG. It requires a divalent metal cation cofactor.

## References
PMID 15057822, PMID 22673903, PMID 15489334, PMID 15632090